# Cardiolipin Biosynthesis CL(16:0/16:0/16:1(9Z)/20:4(5Z,8Z,11Z,14Z)) (SMP0068420, PW069433)

Organism: Mus musculus
Category: Metabolic

## Steps
1. NADH + Dihydroxyacetone phosphate + Hydrogen Ion => NAD + Glycerol 3-phosphate; catalyst: Glycerol-3-phosphate dehydrogenase [NAD(+)], cytoplasmic (Gpd1)
2. Palmityl-CoA + Glycerol 3-phosphate => Coenzyme A + LPA(16:0/0:0); catalyst: Glycerol-3-phosphate acyltransferase 1, mitochondrial (Gpam)
3. Palmityl-CoA + LPA(16:0/0:0) => Coenzyme A + PA(16:0/16:0); catalyst: 1-acyl-sn-glycerol-3-phosphate acyltransferase epsilon (Agpat5)
4. Transport: PA(16:0/16:0) [Mitochondrial Outer Membrane] => PA(16:0/16:0) [Mitochondrial Inner Membrane]
5. Cytidine triphosphate + PA(16:0/16:0) => Pyrophosphate + CDP-DG(16:0/16:0); catalyst: Phosphatidate cytidylyltransferase 2 (Cds2); EC 2.7.7.41
6. Glycerol 3-phosphate + CDP-DG(16:0/16:0) => Cytidine monophosphate + PGP(16:0/16:0); catalyst: CDP-diacylglycerol--glycerol-3-phosphate 3-phosphatidyltransferase, mitochondrial (Pgs1); EC 2.7.8.5
7. Water + PGP(16:0/16:0) => PG(16:0/16:0) + Phosphate; catalyst: Phosphatidylglycerophosphatase and protein-tyrosine phosphatase 1 (Ptpmt1)
8. PG(16:0/16:0) + CDP-DG(16:1(9Z)/20:4(5Z,8Z,11Z,14Z)) => Cytidine monophosphate + CL(16:0/16:0/16:1(9Z)/20:4(5Z,8Z,11Z,14Z)); catalyst: Cardiolipin synthase (CMP-forming) (Crls1)

## Linked pathways
Glycolysis via Dihydroxyacetone phosphate

## Proteins
Glycerol-3-phosphate acyltransferase 1, mitochondrial (Gpam, Q61586); Phosphatidylglycerophosphatase and protein-tyrosine phosphatase 1 (Ptpmt1, Q66GT5); CDP-diacylglycerol--glycerol-3-phosphate 3-phosphatidyltransferase, mitochondrial (Pgs1, Q8BHF7); Phosphatidate cytidylyltransferase 2 (Cds2, Q99L43); 1-acyl-sn-glycerol-3-phosphate acyltransferase epsilon (Agpat5, Q9D1E8); Cardiolipin synthase (CMP-forming) (Crls1, Q80ZM8); Glycerol-3-phosphate dehydrogenase [NAD(+)], cytoplasmic (Gpd1, P13707)

## Metabolites
CDP-DG(16:0/16:0); CDP-DG(16:1(9Z)/20:4(5Z,8Z,11Z,14Z)); CL(16:0/16:0/16:1(9Z)/20:4(5Z,8Z,11Z,14Z)); Coenzyme A; Cytidine monophosphate; Cytidine triphosphate; Dihydroxyacetone phosphate; Glycerol 3-phosphate; Hydrogen Ion; LPA(16:0/0:0); NAD; NADH; PA(16:0/16:0); PG(16:0/16:0); PGP(16:0/16:0); Palmityl-CoA; Phosphate; Pyrophosphate; Water

## Description
Cardiolipin (CL) is an important component of the inner mitochondrial membrane where it constitutes about 20% of the total lipid composition. It is essential for the optimal function of numerous enzymes that are involved in mitochondrial energy metabolism (Wikipedia). Cardiolipin biosynthesis occurs mainly in the mitochondria, but there also exists an alternative synthesis route for CDP-diacylglycerol that takes place in the endoplasmic reticulum. This second route may supplement this pathway. All membrane-localized enzymes are coloured dark green in the image. First, dihydroxyacetone phosphate (or glycerone phosphate) from glycolysis is used by the cytosolic enzyme glycerol-3-phosphate dehydrogenase [NAD(+)] to synthesize sn-glycerol 3-phosphate. Second, the mitochondrial outer membrane enzyme glycerol-3-phosphate acyltransferase esterifies an acyl-group to the sn-1 position of sn-glycerol 3-phosphate to form 1-acyl-sn-glycerol 3-phosphate (lysophosphatidic acid or LPA). Third, the enzyme 1-acyl-sn-glycerol-3-phosphate acyltransferase converts LPA into phosphatidic acid (PA or 1,2-diacyl-sn-glycerol 3-phosphate) by esterifying an acyl-group to the sn-2 position of the glycerol backbone. PA is then transferred to the inner mitochondrial membrane to continue cardiolipin synthesis. Fourth, magnesium-dependent phosphatidate cytidylyltransferase catalyzes the conversion of PA into CDP-diacylglycerol. Fifth, CDP-diacylglycerol--glycerol-3-phosphate 3-phosphatidyltransferase synthesizes phosphatidylglycerophosphate (PGP). Sixth, phosphatidylglycerophosphatase and protein-tyrosine phosphatase dephosphorylates PGP to form phosphatidylglycerol (PG). Last, cardiolipin synthase catalyzes the synthesis of cardiolipin by transferring a phosphatidyl group from a second CDP-diacylglycerol to PG. It requires a divalent metal cation cofactor.